Glyoxylate and dicarboxylate metabolism in Eggerthella sinensis
Subsystem of 242230.3 (emmamglass/ProbioticsAndWomensHealth), a genome-scale metabolic model of Eggerthella sinensis. It holds 5 reactions and 14 genes.
The model file names no subsystems; reactions are grouped by the subsystem or pathway that their identifiers have in BiGG, VMH, KEGG or MetaCyc, so a group may be only a fragment of its pathway.
The model names genes by KEGG entries, such as ele:Elen_0128. These are probably homologs, not this organism's own genes.

reaction | equation | compartment | EC | gene rule | PMID
rxn31381_c: CAT | 2 H2O2 => 2 H2O + O2 | cytosol | 1.11.1.21, 1.11.1.6 | ele:Elen_0128 | -
rxn35247_c: Phosphoglycolate Phosphatase, Glyoxysomal | 2-Phosphoglycolate + H2O => Phosphate + Glycolate | cytosol | 3.1.3.18 | laca:LAC1533_0574 or ele:Elen_3084 | -
rxn34300_c: Glycolate dehydrogenase (NAD) | Glycolate + NAD <=> Glyoxalate + NADH + H+ | cytosol | 1.1.1.26, 1.1.1.29, 1.1.99.14 | ele:Elen_2705 | -
rxn32194_c: Formyltetrahydrofolate Hydrolase | H2O + 10-Formyltetrahydrofolate <=> Formate + H+ + Tetrahydrofolate | cytosol | 3.5.1.10 | harc:HARCEL1_07465 | -
rxn33328_c: Nad+ Oxidoreductase | Formate + NAD => NADH + CO2 | cytosol | 1.17.1.9, 1.2.1.2 | afw:Anae109_3042 or ele:Elen_2249 or ele:Elen_1682 or sfu:Sfum_3509 or ele:Elen_1680 or ade:Adeh_2087 or pab:PAB1389 or ele:Elen_1681 or bpdz:BBN53_01285 | -

Genes: ele:Elen_2705, afw:Anae109_3042, ele:Elen_2249, ele:Elen_1682, sfu:Sfum_3509, ele:Elen_1680, ade:Adeh_2087, pab:PAB1389, ele:Elen_1681, bpdz:BBN53_01285, ele:Elen_0128, laca:LAC1533_0574, ele:Elen_3084, harc:HARCEL1_07465